AGORA 1.03 Streptococcus constellatus subsp. pharyngis SK1060, a genome-scale metabolic model of Streptococcus constellatus subsp. pharyngis SK1060: subsystems with one or two reactions

beta-Alanine metabolism
- 4-Aminobutanal + Water + Nicotinamide adenine dinucleotide → 4-Aminobutanoate + 2 proton + Nicotinamide adenine dinucleotide - reduced in the cytosol. Aminobutyraldehyde Dehydrogenase (EC 1.2.1.-, 1.2.1.19, 1.2.1.3), encoded by g.23362.CDS.147.

Ascorbate and aldarate metabolism
- L-ascorbate-6-phosphate + Water → 3-keto-L-gulonate-6-phosphate + proton in the cytosol. L-ascorbate 6-phosphate lactonase (EC 3.1.1, 3.1.1.-), encoded by g.23362.CDS.1519.
- D-Galactarate → 5-Dehydro-4-deoxy-D-glucarate + Water in the cytosol. galactarate dehydratase (EC 4.2.1.42), encoded by g.23362.CDS.1478.

Biotin metabolism
- Holocarboxylase (biotin covalent bound to Lys residue of apoC) + ATP + Bicarbonate → ADP + Carboxybiotin-carboxyl-carrier protein + proton + hydrogenphosphate in the cytosol. biotin-carboxyl-carrier-protein:carbon-dioxide ligase (ADP-forming), encoded by (g.23362.CDS.76 or g.23362.CDS.276 or g.23362.CDS.206) and (g.23362.CDS.884) and (g.23362.CDS.256).

Heme synthesis
- Coproporphyrinogen III + 2 proton + O2 → 2 carbon dioxide + 2 Water + Protoporphyrinogen IX in the cytosol. Coproporphyrinogen Oxidase (O2 Required) (EC 1.3.3.3), encoded by g.23362.CDS.897.

Nucleotide sugar metabolism
- dTTP + D-Glucose 1-phosphate + proton → dTDP-glucose(2-) + Diphosphate in the cytosol. Glucose-1-Phosphate Thymidylyltransferase (EC 2.7.7.24), encoded by g.23362.CDS.1163.
- dTDP-glucose(2-) → dTDP-4-dehydro-6-deoxy-alpha-D-glucose(2-) + Water in the cytosol. DTDPglucose 4, 6-Dehydratase (EC 4.2.1.46), encoded by g.23362.CDS.1478.

tRNA Charging
- ATP + L-glutamate(1-) + tRNA (Glu) → AMP + L-Glutamyl-tRNA(Glu) + Diphosphate in the cytosol. Glutamyl-tRNA synthetase (EC 6.1.1, 6.1.1.17, 6.1.1.24), encoded by g.23362.CDS.1827.

O-Glycan degradation
- GT1b + Water → N-acetylneuraminate + GD1b in the cytosol. Sialidase, Cytosol (Neu2), encoded by g.23362.CDS.2352 or g.23362.CDS.1426 or g.23362.CDS.1301.

Nitrogen metabolism
- proton + Nicotinamide adenine dinucleotide phosphate - reduced + Nitrate → Water + Nicotinamide adenine dinucleotide phosphate + Nitrite in the cytosol. nitrate reductase NADPH, encoded by g.23362.CDS.488.

Unassigned
- proton + Oxaloacetate → carbon dioxide + pyruvate in the cytosol. Oxaloacetate Decarboxylase (EC 1.1.1.38, 1.1.1.40, 4.1.1.3), encoded by g.23362.CDS.2217 or g.23362.CDS.2392.
- ATP + D-glycerate → 3-Phospho-D-glycerate + ADP + proton in the cytosol. ATP:(R)-Glycerate 3-Phosphotransferase Ec:2.7.1.31, encoded by g.23362.CDS.1083.

Glyoxylate and dicarboxylate metabolism
- 2-phosphonatoglycolate(3-) + Water → glycolate + hydrogenphosphate in the cytosol. Phosphoglycolate Phosphatase (EC 3.1.3.18), encoded by g.23362.CDS.1932.

Oxidative phosphorylation
- Water + Diphosphate → proton + 2 hydrogenphosphate in the cytosol. Inorganic Diphosphatase (EC 3.6.1.1), encoded by g.23362.CDS.105.

Plant polysaccharide degradation
- Water + Raffinose → D-Fructose + Melibiose in the cytosol. raffinose hydrolyzing enzyme (EC 3.2.1.26), encoded by g.23362.CDS.998 or g.23362.CDS.1325.

Vitamin A metabolism
- Nicotinamide adenine dinucleotide + All-trans-Retinol ⇌ proton + Nicotinamide adenine dinucleotide - reduced + All-trans-Retinal in the cytosol. Retinol Dehydrogenase (All-Trans) (EC 1.1.1.1, 1.1.1.105), encoded by g.23362.CDS.2318 or g.23362.CDS.874 or g.23362.CDS.2026 or g.23362.CDS.2000 or g.23362.CDS.760 or g.23362.CDS.2063.

Lipoate metabolism
- ATP + Lipoate ⇌ lipoyl-AMP(1-) + Diphosphate in the cytosol. RE1944 (EC 2.7.7.63, 6.3.1.20), encoded by g.23362.CDS.440.

Carbon fixation in photosynthetic organisms
- Water + Sedoheptulose 1,7-bisphosphate → hydrogenphosphate + Sedoheptulose 7-phosphate in the cytosol. Sedoheptulose 1,7-bisphosphate 1-phosphohydrolase, encoded by g.23362.CDS.470.

ROS detoxification
- 2 proton + 2 superoxide → Hydrogen peroxide + O2 in the cytosol. Superoxide Dismutase (EC 1.15.1.1), encoded by g.23362.CDS.476.
- Hydrogen peroxide + Reduced thioredoxin → 2 Water + Oxidized thioredoxin in the cytosol. hydrogen peroxide reductase (thioredoxin) (EC 1.11.1.15, 1.11.1.16), encoded by g.23362.CDS.2158 or g.23362.CDS.2152.

Others
- Water + Peptide-L-methionine + Oxidized thioredoxin ⇌ Peptide-L-methionine (R)-S-oxide + Reduced thioredoxin in the cytosol. Peptide-methionine thioredoxin-disulfide S-oxidoreductase, encoded by g.23362.CDS.2079 or g.23362.CDS.371.

Sulfur metabolism
- proton + Nicotinamide adenine dinucleotide phosphate - reduced + Oxidized thioredoxin ⇌ Nicotinamide adenine dinucleotide phosphate + Reduced thioredoxin in the cytosol. Thioredoxin reductase (EC 1.8.1.9), encoded by g.23362.CDS.906 or g.23362.CDS.771 or g.23362.CDS.66.
- 2 Reduced glutathione + thiosulfate(2-) ⇌ Oxidized glutathione + Hydrogen sulfide + Sulfite in the cytosol. Thiosulfate thiol sulfurtransferase, encoded by g.23362.CDS.288 or g.23362.CDS.467 or g.23362.CDS.80.

CoA catabolism
- N-[(R)-pantothenoyl]-L-cysteinate + ATP ⇌ N-((R)-4-Phosphopantothenoyl)-L-cysteine + ADP + proton in the cytosol. ATP:Pantothenate 4-Phosphotransferase (EC 2.7.1.33), encoded by g.23362.CDS.233.

Bile acid synthesis
- Nicotinamide adenine dinucleotide + 5beta-cholestane-3alpha,7alpha,26-triol ⇌ proton + Nicotinamide adenine dinucleotide - reduced + 3alpha,7alpha-dihydroxy-5beta-cholestan-26-al in the cytosol. Alcohol Dehydrogenase Bile Acid Biosynthesis, encoded by g.23362.CDS.760 or g.23362.CDS.2063 or g.23362.CDS.874 or g.23362.CDS.2318 or g.23362.CDS.2000 or g.23362.CDS.2026.